One subsystem of SRR9275334.asm1 (Gibbons-Lab/2021_microbiome_course_data), a genome-scale metabolic model of an organism or community that the file does not name: 13 reactions and 11 genes.
The model file names no subsystems; reactions are grouped by the subsystem or pathway that their identifiers have in BiGG, VMH, KEGG or MetaCyc, so a group may be only a fragment of its pathway.

reaction | equation | compartment | EC | gene rule | PMID
Beta-glucosidase | Cellobiose + H2O <-> 2 D-Glucose | cytosol | 3.2.1.21, 3.2.1.74 | k141_41_30 or k141_41_41 | -
Maltose 6  phosphate glucosidase | H2O + Maltose 6'-phosphate <-> D-Glucose 6-phosphate + D-Glucose | cytosol | 3.2.1.122 | - | -
FFSD_2 | H2O + Sucrose 6-phosphate -> Beta-D-fructose + D-Glucose 6-phosphate | cytosol | - | k141_54_65 | -
Glycogen synthase  ADPGlc   4 units | 4 ADPglucose -> 4 ADP + Glycogen 4 units linear glucan + 4 H+ | cytosol | - | - | -
1 4 alpha glucan branching enzyme  glyg4n   bglyg4n | Glycogen 4 units linear glucan -> Branching glycogen 4 units | cytosol | - | k141_29_43 | -
Glycogen phosphorylase  4 units | Branching glycogen 4 units + 4 Phosphate -> 4 D-Glucose 1-phosphate | cytosol | - | k141_44_150 | -
Glycogen debranching enzyme  bglyg4n   glyg4n | Branching glycogen 4 units -> Glycogen 4 units linear glucan | cytosol | - | k141_29_25 | -
Glycogen phosphorylase  4 units | Glycogen 4 units linear glucan + 4 Phosphate -> 4 D-Glucose 1-phosphate | cytosol | - | k141_44_150 | -
Isoamylase | Branching glycogen 4 units + H2O -> Maltotetraose | cytosol | - | k141_29_25 | -
RXN-12960 | ATP + Maltose <-> ADP + H+ + Alpha-maltose 1-phosphate | cytosol | - | - | -
Maltosyltransferase  4 units specific | 2 Alpha-maltose 1-phosphate -> Glycogen 4 units linear glucan + 2 Phosphate | cytosol | - | k141_21_34 | -
Alpha glucosidase | H2O + Maltose -> 2 D-Glucose | cytosol | 3.2.1.20 | k141_37_13 or k141_44_90 or k141_54_18 | -
MNXR86162 | Maltose + Phosphate -> H2O + Maltose 6'-phosphate | cytosol | - | k141_44_117 | -

Genes: k141_41_30, k141_41_41, k141_54_65, k141_29_43, k141_44_150, k141_29_25, k141_37_13, k141_44_90, k141_54_18, k141_21_34, k141_44_117

Subsystem: Starch and sucrose metabolism